AGORA2 Acinetobacter baumannii NIPH 146: Lipopolysaccharide biosynthesis
Organism: Acinetobacter baumannii NIPH 146
30 reactions and 12 genes.

1. 3-deoxy-D-manno-octulosonic-acid 8-phosphate synthease, reversible (KDOPSr), EC 2.5.1.55
   D-Arabinose 5-phosphate + H2O + Phosphoenolpyruvate <=> 3-Deoxy-D-manno-octulosonate 8-phosphate + phosphate  (cytosol)
   Genes: F979_RS16905

2. 3-deoxy-manno-octulosonate-8-phosphatase (KDOPP), EC 3.1.3.45
   H2O + 3-Deoxy-D-manno-octulosonate 8-phosphate => 3-Deoxy-D-manno-2-octulosonate + phosphate  (cytosol)
   Genes: F979_RS13015

3. 3-deoxy-manno-octulosonate cytidylyltransferase (KDOCT2), EC 2.7.7.38
   CTP + 3-Deoxy-D-manno-2-octulosonate => CMP-3-deoxy-D-manno-octulosonate + Diphosphate  (cytosol)
   Genes: F979_RS14885

4. 3-deoxy-D-manno-octulosonic acid transferase (CDOSKT), EC 2.4.99.13
   CMP-3-deoxy-D-manno-octulosonate + KDO-lipid IV(A) <=> CMP + H+ + KDO(2)-lipid IV(A)  (cytosol)

5. Endotoxin Synthesis (lauroyl transferase) (EDTXS1), EC 2.3.1.-
   Dodecanoyl-ACP (n-C12:0ACP) + KDO(2)-lipid IV(A) => acyl carrier protein + KDO(2)-lipid IV(A) with laurate  (cytosol)
   Genes: F979_RS20755 or F979_RS13105 or F979_RS09000

6. Endotoxin Synthesis (myristoyl transferase) (EDTXS2), EC 2.3.1.-
   KDO(2)-lipid IV(A) with laurate + Myristoyl-ACP (n-C14:0ACP) => acyl carrier protein + KDO(2)-lipid (A)  (cytosol)

7. heptosyltransferase I (LPS core synthesis) (HEPT1), EC 2.4.1.-
   ADP-L-glycero-D-manno-heptose + KDO(2)-lipid (A) => ADP + H+ + heptosyl-kdo2-lipidA  (cytosol)

8. heptosyltransferase II (LPS core synthesis) (HEPT2), EC 2.4.1.-
   ADP-L-glycero-D-manno-heptose + heptosyl-kdo2-lipidA => ADP + H+ + heptosyl-heptosyl-kdo2-lipidA  (cytosol)

9. LPS heptose kinase I (LPS core synthesis) (HEPK1), EC 2.7.1.166
   ATP + heptosyl-heptosyl-kdo2-lipidA => ADP + H+ + phospho-heptosyl-heptosyl-kdo2-lipidA  (cytosol)

10. heptosyltransferase III (LPS core synthesis) (HEPT3), EC 2.4.1.-
   ADP-L-glycero-D-manno-heptose + phospho-heptosyl-heptosyl-kdo2-lipidA => ADP + H+ + heptosyl-phospho-heptosyl-heptosyl-kdo2-lipidA  (cytosol)

11. LPS heptose kinase II (LPS core synthesis) (HEPK2), EC 2.7.1.167
   ATP + heptosyl-phospho-heptosyl-heptosyl-kdo2-lipidA => ADP + H+ + phospho-heptosyl-phospho-heptosyl-heptosyl-kdo2-lipidA  (cytosol)

12. 3-deoxy-D-manno-octulosonic acid transferase III (LPS core biosynthesis) (MOAT3C), EC 2.4.99.12
   CMP-3-deoxy-D-manno-octulosonate + phospho-heptosyl-phospho-heptosyl-heptosyl-kdo2-lipidA => CMP + H+ + kdo-phospho-heptosyl-phospho-heptosyl-heptosyl-kdo2-lipidA  (cytosol)

13. rhamnosyltransferase I (LPS core biosynthesis) (RHAT1), EC 2.4.1.-
   dTDP-L-rhamnose + kdo-phospho-heptosyl-phospho-heptosyl-heptosyl-kdo2-lipidA => dTDP + H+ + inner core oligosaccharide lipid A (E coli)  (cytosol)

14. glucosyltransferase I (LPS core synthesis) (GLCTR1), EC 2.4.1.-
   inner core oligosaccharide lipid A (E coli) + UDPglucose => glucosyl-inner core oligosaccharide lipid A + H+ + UDP  (cytosol)

15. galactosyltransferase I (LPS core synthesis) (GALT1), EC 2.4.1.-
   glucosyl-inner core oligosaccharide lipid A + UDPglucose => galactosyl-glucosyl-inner core oligosaccharide lipid A + H+ + UDP  (cytosol)

16. glucosyltransferase II (LPS core synthesis) (GLCTR2), EC 2.4.1.-
   galactosyl-glucosyl-inner core oligosaccharide lipid A + UDPglucose => glucosyl-galactosyl-glucosyl-inner core oligosaccharide lipid A + H+ + UDP  (cytosol)

17. glucosyltransferase III (LPS core synthesis) (GLCTR3), EC 2.4.1.-
   glucosyl-galactosyl-glucosyl-inner core oligosaccharide lipid A + UDPglucose => glucosyl-glucosyl-galactosyl-glucosyl-inner core oligosaccharide lipid A + H+ + UDP  (cytosol)

18. heptosyltransferase IV (LPS core synthesis) (HEPT4), EC 2.4.1.56
   ADP-L-glycero-D-manno-heptose + glucosyl-glucosyl-galactosyl-glucosyl-inner core oligosaccharide lipid A => ADP + core oligosaccharide lipid A + H+  (cytosol)

19. 3-deoxy-D-manno-octulosonic acid transferase (MOAT), EC 2.4.99.12
   CMP-3-deoxy-D-manno-octulosonate + 2,3,23-Tetrakis(beta-hydroxymyristoyl)-D-glucosaminyl-1,6-beta-D-glucosamine 1,4-bisphosphate => CMP + H+ + KDO-lipid IV(A)  (cytosol)

20. sedoheptulose 7-phosphate isomerase (reversible) (S7PIr), EC 5.3.1.-
   Sedoheptulose 7-phosphate <=> D-Glycero-D-manno-heptose 7-phosphate  (cytosol)

21. D-glycero-D-manno-heptose 7-phosphate kinase (GMHEPK), EC 2.7.1.167, 2.7.7.70
   ATP + D-Glycero-D-manno-heptose 7-phosphate => ADP + D-Glycero-D-manno-heptose 1,7-bisphosphate + H+  (cytosol)

22. D-glycero-D-manno-heptose 1,7-bisphosphate phosphatase (GMHEPPA), EC 3.1.3.82, 3.1.3.83
   D-Glycero-D-manno-heptose 1,7-bisphosphate + H2O => D-Glycero-D-manno-heptose 1-phosphate + phosphate  (cytosol)

23. D-glycero-D-manno-hepose 1-phosphate adenyltransferase (GMHEPAT), EC 2.7.1.167, 2.7.7.70
   ATP + D-Glycero-D-manno-heptose 1-phosphate + H+ => ADP-D-glycero-D-manno-heptose + Diphosphate  (cytosol)

24. ADP-D-glycero-D-manno-heptose epimerase (AGMHE), EC 5.1.3.20
   ADP-D-glycero-D-manno-heptose => ADP-L-glycero-D-manno-heptose  (cytosol)

25. dTDP-4-dehydrorhamnose reductase, reversible (TDPDRRr), EC 1.1.1.133
   dTDP-4-dehydro-6-deoxy-L-mannose(2-) + H+ + NADPH <=> dTDP-L-rhamnose + NADP+  (cytosol)
   Genes: F979_RS22190

26. UDP-3-O-acetylglucosamine deacetylase (UHGADA), EC 3.5.1.108
   H2O + UDP-3-O-(3-hydroxytetradecanoyl)-N-acetylglucosamine => Acetate + UDP-3-O-(3-hydroxytetradecanoyl)-D-glucosamine  (cytosol)
   Genes: F979_RS05885

27. UDP-3-O-(3-hydroxymyristoyl)glucosamine acyltransferase (U23GAAT), EC 2.3.1.191
   (R)-3-Hydroxytetradecanoyl-[acyl-carrier protein] + UDP-3-O-(3-hydroxytetradecanoyl)-D-glucosamine => acyl carrier protein + H+ + UDP-2,3-bis(3-hydroxytetradecanoyl)glucosamine  (cytosol)
   Genes: F979_RS17290

28. Lipid A disaccaride synthase (LPADSS), EC 2.4.1.182
   2,3-Bis(3-hydroxytetradecanoyl)-beta-D-glucosaminyl 1-phosphate + UDP-2,3-bis(3-hydroxytetradecanoyl)glucosamine => H+ + Lipid A Disaccharide + UDP  (cytosol)
   Genes: F979_RS15340

29. Tetraacyldisaccharide 4kinase (TDSK), EC 2.7.1.130
   ATP + Lipid A Disaccharide => ADP + H+ + 2,3,23-Tetrakis(beta-hydroxymyristoyl)-D-glucosaminyl-1,6-beta-D-glucosamine 1,4-bisphosphate  (cytosol)
   Genes: F979_RS14880

30. UDP-sugar hydrolase (USHD), EC 3.6.1.45
   H2O + UDP-2,3-bis(3-hydroxytetradecanoyl)glucosamine => 2 H+ + 2,3-Bis(3-hydroxytetradecanoyl)-beta-D-glucosaminyl 1-phosphate + UMP  (cytosol)
   Genes: F979_RS18065

Genes: F979_RS20755, F979_RS13105, F979_RS09000, F979_RS14885, F979_RS13015, F979_RS16905, F979_RS15340, F979_RS22190, F979_RS14880, F979_RS17290, F979_RS05885, F979_RS18065